Pathway: Fatty acid metabolism - Microlunatus sp. Gsoil 973
KEGG pathway micg01212
Organism: Microlunatus sp. Gsoil 973 (Prokaryotes > Bacteria > Actinomycetota > Microlunatus)
Genes are placed on KEGG's reference pathway by orthology. The organism may not use every step.
Class: Pathway map

[Fatty acid biosynthesis, initiation (module M00082, complete in this genome)]
1. Acetyl-CoA => Malonyl-CoA. ATP + Acetyl-CoA + HCO3- <=> ADP + Orthophosphate + Malonyl-CoA (R00742, EC 6.4.1.2). Catalysed by acetyl-CoA/propionyl-CoA/long-chain acyl-CoA carboxylase, biotin carboxylase, biotin carboxyl carrier protein: GJV80_22855; acetyl-CoA/propionyl-CoA carboxylase carboxyl transferase subunit: GJV80_02455.
2. Malonyl-CoA => Malonyl-[acyl-carrier protein]. Malonyl-CoA + Acyl-carrier protein <=> CoA + Malonyl-[acyl-carrier protein] (R01626, EC 2.3.1.39). Catalysed by [acyl-carrier-protein] S-malonyltransferase: GJV80_02470, GJV80_14910.
3. From the substrate of step 1: Acetyl-CoA => Acetyl-[acyl-carrier protein]. Reaction R01624. No gene is listed for this step.
4. Acetyl-[acyl-carrier protein] + Malonyl-[acyl-carrier protein] => Acetoacetyl-[acp]. Acetyl-[acyl-carrier protein] + Malonyl-[acyl-carrier protein] <=> Acetoacetyl-[acp] + CO2 + Acyl-carrier protein (R04355, EC 2.3.1.179). Catalysed by 3-oxoacyl-[acyl-carrier-protein] synthase II: GJV80_02460, GJV80_13775.
- Alternative to steps 3-4: Acetyl-CoA + Malonyl-[acyl-carrier protein] => Acetoacetyl-[acp]. Acetyl-CoA + Malonyl-[acyl-carrier protein] <=> Acetoacetyl-[acp] + CoA + CO2 (R10707, EC 2.3.1.180). Catalysed by 3-oxoacyl-[acyl-carrier-protein] synthase III: fabH (GJV80_02430).

[Further reactions]
- Acetoacetyl-[acp] => (3R)-3-Hydroxybutanoyl-[acyl-carrier protein]. (3R)-3-Hydroxybutanoyl-[acyl-carrier protein] + NADP+ <=> Acetoacetyl-[acp] + NADPH + H+ (R04533, EC 1.1.1.100). Catalysed by 3-oxoacyl-[acyl-carrier protein] reductase: GJV80_00475, GJV80_03350, GJV80_03385, GJV80_06615.
- But-2-enoyl-[acyl-carrier protein] => Butyryl-[acp]. Butyryl-[acp] + NADP+ <=> But-2-enoyl-[acyl-carrier protein] + NADPH + H+ (R04430, EC 1.3.1.104). Catalysed by enoyl-[acyl-carrier protein] reductase III: GJV80_19840.
- Butyryl-[acp] + Malonyl-[acyl-carrier protein] => 3-Oxohexanoyl-[acp]. Butyryl-[acp] + Malonyl-[acyl-carrier protein] <=> 3-Oxohexanoyl-[acp] + CO2 + Acyl-carrier protein (R04952, EC 2.3.1.179). Catalysed by 3-oxoacyl-[acyl-carrier-protein] synthase II: GJV80_02460, GJV80_13775.
- 3-Oxohexanoyl-[acp] => (3R)-3-Hydroxyhexanoyl-[acyl-carrier protein]. (3R)-3-Hydroxyhexanoyl-[acyl-carrier protein] + NADP+ <=> 3-Oxohexanoyl-[acp] + NADPH + H+ (R04953, EC 1.1.1.100). Catalysed by 3-oxoacyl-[acyl-carrier protein] reductase: GJV80_00475, GJV80_03350, GJV80_03385, GJV80_06615.
- trans-Hex-2-enoyl-[acp] => Hexanoyl-[acp]. Hexanoyl-[acp] + NADP+ <=> trans-Hex-2-enoyl-[acp] + NADPH + H+ (R04956, EC 1.3.1.104). Catalysed by enoyl-[acyl-carrier protein] reductase III: GJV80_19840.
- Hexanoyl-[acp] + Malonyl-[acyl-carrier protein] => 3-Oxooctanoyl-[acp]. Hexanoyl-[acp] + Malonyl-[acyl-carrier protein] <=> 3-Oxooctanoyl-[acp] + CO2 + Acyl-carrier protein (R04957, EC 2.3.1.179). Catalysed by 3-oxoacyl-[acyl-carrier-protein] synthase II: GJV80_02460, GJV80_13775.
- 3-Oxooctanoyl-[acp] => (3R)-3-Hydroxyoctanoyl-[acyl-carrier protein]. (3R)-3-Hydroxyoctanoyl-[acyl-carrier protein] + NADP+ <=> 3-Oxooctanoyl-[acp] + NADPH + H+ (R04536, EC 1.1.1.100). Catalysed by 3-oxoacyl-[acyl-carrier protein] reductase: GJV80_00475, GJV80_03350, GJV80_03385, GJV80_06615.
- trans-Oct-2-enoyl-[acp] => Octanoyl-[acp]. Octanoyl-[acp] + NADP+ <=> trans-Oct-2-enoyl-[acp] + NADPH + H+ (R04959, EC 1.3.1.104). Catalysed by enoyl-[acyl-carrier protein] reductase III: GJV80_19840.
- Octanoyl-[acp] + Malonyl-[acyl-carrier protein] => 3-Oxodecanoyl-[acp]. Octanoyl-[acp] + Malonyl-[acyl-carrier protein] <=> 3-Oxodecanoyl-[acp] + CO2 + Acyl-carrier protein (R04960, EC 2.3.1.179). Catalysed by 3-oxoacyl-[acyl-carrier-protein] synthase II: GJV80_02460, GJV80_13775.
- 3-Oxodecanoyl-[acp] => (3R)-3-Hydroxydecanoyl-[acyl-carrier protein]. (3R)-3-Hydroxydecanoyl-[acyl-carrier protein] + NADP+ <=> 3-Oxodecanoyl-[acp] + NADPH (R04534, EC 1.1.1.100). Catalysed by 3-oxoacyl-[acyl-carrier protein] reductase: GJV80_00475, GJV80_03350, GJV80_03385, GJV80_06615.
- trans-Dec-2-enoyl-[acp] => Decanoyl-[acp]. Decanoyl-[acp] + NADP+ <=> trans-Dec-2-enoyl-[acp] + NADPH + H+ (R04962, EC 1.3.1.104). Catalysed by enoyl-[acyl-carrier protein] reductase III: GJV80_19840.
- Decanoyl-[acp] + Malonyl-[acyl-carrier protein] => 3-Oxododecanoyl-[acp]. Decanoyl-[acp] + Malonyl-[acyl-carrier protein] <=> 3-Oxododecanoyl-[acp] + CO2 + Acyl-carrier protein (R04963, EC 2.3.1.179). Catalysed by 3-oxoacyl-[acyl-carrier-protein] synthase II: GJV80_02460, GJV80_13775.
- 3-Oxododecanoyl-[acp] => (3R)-3-Hydroxydodecanoyl-[acyl-carrier protein]. (3R)-3-Hydroxydodecanoyl-[acyl-carrier protein] + NADP+ <=> 3-Oxododecanoyl-[acp] + NADPH + H+ (R04964, EC 1.1.1.100). Catalysed by 3-oxoacyl-[acyl-carrier protein] reductase: GJV80_00475, GJV80_03350, GJV80_03385, GJV80_06615.
- trans-Dodec-2-enoyl-[acp] => Dodecanoyl-[acyl-carrier protein]. Dodecanoyl-[acyl-carrier protein] + NADP+ <=> trans-Dodec-2-enoyl-[acp] + NADPH + H+ (R04725, EC 1.3.1.104). Catalysed by enoyl-[acyl-carrier protein] reductase III: GJV80_19840.
- Dodecanoyl-[acyl-carrier protein] + Malonyl-[acyl-carrier protein] => 3-Oxotetradecanoyl-[acp]. Dodecanoyl-[acyl-carrier protein] + Malonyl-[acyl-carrier protein] <=> 3-Oxotetradecanoyl-[acp] + CO2 + Acyl-carrier protein (R04726, EC 2.3.1.179). Catalysed by 3-oxoacyl-[acyl-carrier-protein] synthase II: GJV80_02460, GJV80_13775.
- 3-Oxotetradecanoyl-[acp] => (3R)-3-Hydroxytetradecanoyl-[acyl-carrier protein]. (3R)-3-Hydroxytetradecanoyl-[acyl-carrier protein] + NADP+ <=> 3-Oxotetradecanoyl-[acp] + NADPH + H+ (R04566, EC 1.1.1.100). Catalysed by 3-oxoacyl-[acyl-carrier protein] reductase: GJV80_00475, GJV80_03350, GJV80_03385, GJV80_06615.
- trans-Tetradec-2-enoyl-[acp] => Tetradecanoyl-[acp]. Tetradecanoyl-[acp] + NADP+ <=> trans-Tetradec-2-enoyl-[acp] + NADPH + H+ (R04967, EC 1.3.1.104). Catalysed by enoyl-[acyl-carrier protein] reductase III: GJV80_19840.
- Tetradecanoyl-[acp] + Malonyl-[acyl-carrier protein] => 3-Oxohexadecanoyl-[acp]. Tetradecanoyl-[acp] + Malonyl-[acyl-carrier protein] <=> 3-Oxohexadecanoyl-[acp] + CO2 + Acyl-carrier protein (R04968, EC 2.3.1.179). Catalysed by 3-oxoacyl-[acyl-carrier-protein] synthase II: GJV80_02460, GJV80_13775.
- 3-Oxohexadecanoyl-[acp] => (3R)-3-Hydroxypalmitoyl-[acyl-carrier protein]. (3R)-3-Hydroxypalmitoyl-[acyl-carrier protein] + NADP+ <=> 3-Oxohexadecanoyl-[acp] + NADPH + H+ (R04543, EC 1.1.1.100). Catalysed by 3-oxoacyl-[acyl-carrier protein] reductase: GJV80_00475, GJV80_03350, GJV80_03385, GJV80_06615.
- trans-Hexadec-2-enoyl-[acp] => Hexadecanoyl-[acp]. Hexadecanoyl-[acp] + NADP+ <=> trans-Hexadec-2-enoyl-[acp] + NADPH + H+ (R04970, EC 1.3.1.104). Catalysed by enoyl-[acyl-carrier protein] reductase III: GJV80_19840.
- trans-Hexadec-2-enoyl-CoA <=> (S)-3-Hydroxyhexadecanoyl-CoA. (S)-3-Hydroxyhexadecanoyl-CoA <=> trans-Hexadec-2-enoyl-CoA + H2O (R04738, EC 4.2.1.17). Catalysed by enoyl-CoA hydratase: GJV80_05620.
- 3-Oxopalmitoyl-CoA <=> Tetradecanoyl-CoA + Acetyl-CoA. Tetradecanoyl-CoA + Acetyl-CoA <=> CoA + 3-Oxopalmitoyl-CoA (R03991, EC 2.3.1.16). Catalysed by acetyl-CoA acyltransferase: GJV80_08860, GJV80_16535.
- trans-Tetradec-2-enoyl-CoA <=> (S)-3-Hydroxytetradecanoyl-CoA. (S)-3-Hydroxytetradecanoyl-CoA <=> trans-Tetradec-2-enoyl-CoA + H2O (R04740, EC 4.2.1.17). Catalysed by enoyl-CoA hydratase: GJV80_05620.
- 3-Oxotetradecanoyl-CoA <=> Lauroyl-CoA + Acetyl-CoA. Lauroyl-CoA + Acetyl-CoA <=> CoA + 3-Oxotetradecanoyl-CoA (R03858, EC 2.3.1.16). Catalysed by acetyl-CoA acyltransferase: GJV80_08860, GJV80_16535.
- 2-trans-Dodecenoyl-CoA <=> (S)-3-Hydroxydodecanoyl-CoA. (S)-3-Hydroxydodecanoyl-CoA <=> 2-trans-Dodecenoyl-CoA + H2O (R04170, EC 4.2.1.17). Catalysed by enoyl-CoA hydratase: GJV80_05620.
- 3-Oxododecanoyl-CoA <=> Decanoyl-CoA + Acetyl-CoA. Decanoyl-CoA + Acetyl-CoA <=> CoA + 3-Oxododecanoyl-CoA (R04742, EC 2.3.1.16). Catalysed by acetyl-CoA acyltransferase: GJV80_08860, GJV80_16535.
- trans-Dec-2-enoyl-CoA <=> (S)-Hydroxydecanoyl-CoA. (S)-Hydroxydecanoyl-CoA <=> trans-Dec-2-enoyl-CoA + H2O (R04744, EC 4.2.1.17). Catalysed by enoyl-CoA hydratase: GJV80_05620.
- 3-Oxodecanoyl-CoA <=> Octanoyl-CoA + Acetyl-CoA. Octanoyl-CoA + Acetyl-CoA <=> CoA + 3-Oxodecanoyl-CoA (R03778, EC 2.3.1.16). Catalysed by acetyl-CoA acyltransferase: GJV80_08860, GJV80_16535.
- trans-Oct-2-enoyl-CoA <=> (S)-3-Hydroxyoctanoyl-CoA. (S)-3-Hydroxyoctanoyl-CoA <=> trans-Oct-2-enoyl-CoA + H2O (R04746, EC 4.2.1.17). Catalysed by enoyl-CoA hydratase: GJV80_05620.
- 3-Oxooctanoyl-CoA <=> Hexanoyl-CoA + Acetyl-CoA. Hexanoyl-CoA + Acetyl-CoA <=> CoA + 3-Oxooctanoyl-CoA (R04747, EC 2.3.1.16). Catalysed by acetyl-CoA acyltransferase: GJV80_08860, GJV80_16535.
- trans-Hex-2-enoyl-CoA <=> (S)-Hydroxyhexanoyl-CoA. (S)-Hydroxyhexanoyl-CoA <=> trans-Hex-2-enoyl-CoA + H2O (R04749, EC 4.2.1.17). Catalysed by enoyl-CoA hydratase: GJV80_05620.
- 3-Oxohexanoyl-CoA <=> Butanoyl-CoA + Acetyl-CoA. Acetyl-CoA + Butanoyl-CoA <=> CoA + 3-Oxohexanoyl-CoA (R01177, EC 2.3.1.16, 2.3.1.9). Catalysed by acetyl-CoA C-acetyltransferase: GJV80_05515; acetyl-CoA acyltransferase: GJV80_08860, GJV80_16535.
- Crotonoyl-CoA <=> (S)-3-Hydroxybutanoyl-CoA. (S)-3-Hydroxybutanoyl-CoA <=> Crotonoyl-CoA + H2O (R03026, EC 4.2.1.17). Catalysed by enoyl-CoA hydratase: GJV80_05620.
- Acetoacetyl-CoA <=> Acetyl-CoA. 2 Acetyl-CoA <=> CoA + Acetoacetyl-CoA (R00238, EC 2.3.1.16, 2.3.1.9). Catalysed by acetyl-CoA C-acetyltransferase: GJV80_05515; acetyl-CoA acyltransferase: GJV80_08860, GJV80_16535.
- Hexadecanoic acid => Palmitoyl-CoA. ATP + Hexadecanoic acid + CoA <=> AMP + Palmitoyl-CoA + Diphosphate (R01280, EC 6.2.1.3). Catalysed by long-chain-fatty-acid---CoA ligase: GJV80_00780, GJV80_21715.
- Hexadecanoyl-[acp] => 3-Oxostearoyl-[acp]. Hexadecanoyl-[acp] + Malonyl-[acyl-carrier protein] <=> 3-Oxostearoyl-[acp] + Acyl-carrier protein + CO2 (R07762, EC 2.3.1.179). Catalysed by 3-oxoacyl-[acyl-carrier-protein] synthase II: GJV80_02460, GJV80_13775.
- 3-Oxostearoyl-[acp] => (3R)-3-Hydroxyoctadecanoyl-[acyl-carrier protein]. 3-Oxostearoyl-[acp] + NADPH + H+ <=> (3R)-3-Hydroxyoctadecanoyl-[acyl-carrier protein] + NADP+ (R07763, EC 1.1.1.100). Catalysed by 3-oxoacyl-[acyl-carrier protein] reductase: GJV80_00475, GJV80_03350, GJV80_03385, GJV80_06615.

[Modules complete in this genome]
- beta-Oxidation, acyl-CoA synthesis (M00086)
- Fatty acid biosynthesis, initiation (M00082)
